De Novo Triacylglycerol Biosynthesis TG(16:1(9Z)/20:3(8Z,11Z,14Z)/24:0) (SMP0089730, PW090750)

Organism: Rattus norvegicus
Category: Metabolic

Summary:
A triglyceride (TG, triacylglycerol, TAG, or triacylglyceride) is an ester derived from glycerol and three fatty acids. Triglycerides are the main constituents of body fat in humans and other animals, as well as vegetable fat. They are also present in the blood to enable the bidirectional transference of adipose fat and blood glucose from the liver, and are a major component of human skin oils (Wikipedia). De novo biosynthesis of triglycerides is also known as the phosphatidic acid pathway, and it is mainly associated with the liver and adipose tissue. All membrane-localized enzymes are coloured dark green in the image. First, dihydroxyacetone phosphate (or glycerone phosphate) from glycolysis is used by the cytosolic enzyme glycerol-3-phosphate dehydrogenase [NAD(+)] to synthesize sn-glycerol 3-phosphate. Second, the mitochondrial outer membrane enzyme glycerol-3-phosphate acyltransferase esterifies an acyl-group to the sn-1 position of sn-glycerol 3-phosphate to form 1-acyl-sn-glycerol 3-phosphate (lysophosphatidic acid or LPA). The next three steps are localized to the endoplasmic reticulum membrane. The enzyme 1-acyl-sn-glycerol-3-phosphate acyltransferase converts LPA into phosphatidic acid (1,2-diacyl-sn-glycerol 3-phosphate) by esterifying an acyl-group to the sn-2 position of the glycerol backbone. Next, magnesium-dependent phosphatidate phosphatase catalyzes the conversion of phosphatidic acid into diacylglycerol. Last, the enzyme diacylglycerol O-acyltransferase synthesizes triacylglycerol from diacylglycerol and a fatty acyl-CoA.

Proteins:
Glycerol-3-phosphate dehydrogenase [NAD(+)] (Gpd1l, D3ZAP9); Glycerol-3-phosphate acyltransferase 2, mitochondrial (Gpat2, D3ZI76); 1-acylglycerol-3-phosphate O-acyltransferase 1; Lipin 2; Diacylglycerol O-acyltransferase 1 (Dgat1, Q9ERM3)

Metabolites:
Coenzyme A; DG(16:1(9Z)/20:3(8Z,11Z,14Z)/0:0); Dihomo-gamma-Linolenoyl-CoA; Dihydroxyacetone phosphate; Glycerol 3-phosphate; Hydrogen Ion; LPA(16:1(9Z)/0:0); NAD; NADH; PA(16:1(9Z)/20:3(8Z,11Z,14Z)); Palmitoleyl-CoA; Phosphate; TG(16:1(9Z)/20:3(8Z,11Z,14Z)/24:0); Tetracosanoyl-CoA; Water

Reactions and transport:
1. NADH + Dihydroxyacetone phosphate + Hydrogen Ion => NAD + Glycerol 3-phosphate; enzyme: Glycerol-3-phosphate dehydrogenase [NAD(+)], cytoplasmic (Gpd1l)
2. Palmitoleyl-CoA + Glycerol 3-phosphate => Coenzyme A + LPA(16:1(9Z)/0:0); enzyme: Glycerol-3-phosphate acyltransferase 2, mitochondrial (Gpat2)
3. Transport: LPA(16:1(9Z)/0:0) [Mitochondrial Outer Membrane] => LPA(16:1(9Z)/0:0) [Endoplasmic Reticulum Membrane]
4. LPA(16:1(9Z)/0:0) + Dihomo-gamma-Linolenoyl-CoA => Coenzyme A + PA(16:1(9Z)/20:3(8Z,11Z,14Z)); enzyme: 1-acylglycerol-3-phosphate O-acyltransferase 1
5. Water + PA(16:1(9Z)/20:3(8Z,11Z,14Z)) => Phosphate + DG(16:1(9Z)/20:3(8Z,11Z,14Z)/0:0); enzyme: Lipin 2
6. Tetracosanoyl-CoA + DG(16:1(9Z)/20:3(8Z,11Z,14Z)/0:0) => Coenzyme A + TG(16:1(9Z)/20:3(8Z,11Z,14Z)/24:0); enzyme: Diacylglycerol O-acyltransferase (Dgat1)

Linked pathways:
Glycolysis via Dihydroxyacetone phosphate